One subsystem of paralleltestYl (jdtibochab/sensitivityAnalysis), a genome-scale metabolic model of Yarrowia lipolytica CLIB122: 22 reactions and 9 genes.

1. glutathione transport
   Reduced glutathione [cytosol] => Reduced glutathione [vacuole]
   Genes: YALI0E25069g or YALI0F12089g Closed in the default model.

2. glycogen vacuolar 'transport' via autophagy
   Glycogen [cytosol] => Glycogen [vacuole] Closed in the default model.

3. L-aspartate transport
   H+ [vacuole] + L-Aspartate [vacuole] => H+ [cytosol] + L-Aspartate [cytosol]
   Genes: YALI0D11836g Closed in the default model.

4. L-glutamate transport
   H+ [vacuole] + L-Glutamate [vacuole] => H+ [cytosol] + L-Glutamate [cytosol]
   Genes: YALI0D11836g Closed in the default model.

5. putrescine transport
   Putrescine [cytosol] + H+ [vacuole] => H+ [cytosol] + Putrescine [vacuole]
   Genes: YALI0A15576g or YALI0F07062g Closed in the default model.

6. spermidine transport
   Spermidine [cytosol] + H+ [vacuole] => H+ [cytosol] + Spermidine [vacuole]
   Genes: YALI0A15576g or YALI0F07062g Closed in the default model.

7. spermine transport
   Spermine [cytosol] + H+ [vacuole] => H+ [cytosol] + Spermine [vacuole]
   Genes: YALI0B21142g or YALI0A15576g or YALI0F07062g Closed in the default model.

8. glucose transport, vacuolar
   D-Glucose [cytosol] => D-Glucose [vacuole] Closed in the default model.

9. H+ diffusion
   H+ [cytosol] => H+ [vacuole] Closed in the default model.

10. phosphate transport
   Phosphate [cytosol] => Phosphate [vacuole] Closed in the default model.

11. trehalose vacuolar transport
   Trehalose [cytosol] => Trehalose [vacuole] Closed in the default model.

12. water diffusion
   H2O [cytosol] => H2O [vacuole] Closed in the default model.

13. L-asparagine transport
   L-Asparagine [cytosol] + H+ [vacuole] => H+ [cytosol] + L-Asparagine [vacuole]
   Genes: YALI0F30063g Closed in the default model.

14. L-aspartate transport
   H+ [vacuole] + L-Asparagine [vacuole] => H+ [cytosol] + L-Asparagine [cytosol]
   Genes: YALI0E10637g Closed in the default model.

15. L-glutamine transport
   L-Glutamine [cytosol] + H+ [vacuole] => H+ [cytosol] + L-Glutamine [vacuole]
   Genes: YALI0F30063g Closed in the default model.

16. L-glutamine transport
   H+ [vacuole] + L-Glutamine [vacuole] => H+ [cytosol] + L-Glutamine [cytosol]
   Genes: YALI0E10637g Closed in the default model.

17. L-isoleucine transport
   L-Isoleucine [cytosol] + H+ [vacuole] => H+ [cytosol] + L-Isoleucine [vacuole]
   Genes: YALI0F30063g

18. L-isoleucine transport
   H+ [vacuole] + L-Isoleucine [vacuole] => H+ [cytosol] + L-Isoleucine [cytosol]
   Genes: YALI0E10637g Closed in the default model.

19. L-leucine transport, vacuoluar
   L-Leucine [cytosol] + H+ [vacuole] => H+ [cytosol] + L-Leucine [vacuole]
   Genes: YALI0F30063g Closed in the default model.

20. L-leucine transport, vacuoluar
   H+ [vacuole] + L-Leucine [vacuole] => H+ [cytosol] + L-Leucine [cytosol]
   Genes: YALI0E10637g Closed in the default model.

21. L-tyrosine transport
   L-Tyrosine [cytosol] + H+ [vacuole] => H+ [cytosol] + L-Tyrosine [vacuole]
   Genes: YALI0E18095g or YALI0F30063g Closed in the default model.

22. L-tyrosine transport
   H+ [vacuole] + L-Tyrosine [vacuole] => H+ [cytosol] + L-Tyrosine [cytosol]
   Genes: YALI0E10637g Closed in the default model.

Subsystem: Transport, vacuole